AGORA2 Campylobacter jejuni subsp jejuni NW: Methionine and cysteine metabolism
Organism: Campylobacter jejuni subsp jejuni NW
21 reactions and 22 genes.

reaction | equation | compartment | EC | gene rule | PMID
Methyltransferase | 5 Methyltetrahydropteroyltri L glutamate + S-Adenosyl-L-homocysteine + H+ ⇌ S-Adenosyl-L-methionine + Tetrahydropteroyltri L glutamate | cytosol | 2.1.1.- | WP_002860435.1 or KW1_RS06015 | -
S-adenosyl-L-methionine:S-adenosyl-L-methionine 3-amino-3-carboxypropyltransferase | 3 S-Adenosyl-L-methionine ⇌ 3 5-Methylthioadenosine + 4 H+ + Nicotianamine | cytosol | - | KW1_RS05325 | -
homoserine O-succinyltransferase | L-homoserine + Succinyl-CoA → CoA + O-Succinyl-L-homoserine | cytosol | 2.3.1.46 | 1093788.3.766.peg | -
O-succinylhomoserine lyase (H2S), irreversible | Hydrogen sulfide + O-Succinyl-L-homoserine → H+ + L-homocysteine + Succinate | cytosol | 4.2.99.9 | KW1_RS04755 | -
O-Acetyl-L-homoserine acetate-lyase | O-Acetyl-L-homoserine + Reduced thioredoxin + thiosulfate(2-) ⇌ Acetate + H+ + L-homocysteine + Sulfite + Oxidized thioredoxin | cytosol | 2.5.1.49 | KW1_RS04755 | -
cysteine synthase (Thiosulfate) | O-Acetyl-L-serine + Reduced thioredoxin + thiosulfate(2-) ⇌ Acetate + L-cysteine + H+ + Sulfite + Oxidized thioredoxin | cytosol | 2.5.1.47 | KW1_RS05325 | -
Cysteine Desulfhydrase | L-cysteine + H2O → Hydrogen sulfide + Ammonium + Pyruvate | cytosol | 4.4.1.1 | KW1_RS06810 or WP_002867287.1 | -
O-acetylhomoserine (thiol)-lyase | O-Acetyl-L-homoserine + Hydrogen sulfide → Acetate + H+ + L-homocysteine | cytosol | 2.5.1.49 | 1093788.3.765.peg | -
Cystathionine Beta-Synthase | L-homocysteine + L-serine → L-cystathionine + H2O | cytosol | 4.2.1.22 | 1093788.3.646_5.peg | -
cystathionine b-lyase | L-cystathionine + H2O → L-homocysteine + Ammonium + Pyruvate | cytosol | 4.4.1.8 | 1093788.3.328_18.peg | -
5 methyltetrahydropteroyltriglutamate homocysteine S methyltransferase | 5 Methyltetrahydropteroyltri L glutamate + L-homocysteine → L-methionine + Tetrahydropteroyltri L glutamate | cytosol | 2.1.1.14 | 1093788.3.502_18.peg | -
Methionine Adenosyltransferase | ATP + H2O + L-methionine → S-Adenosyl-L-methionine + phosphate + Diphosphate | cytosol | 2.5.1.6 | KW1_RS07600 | -
L-methionine-S-oxide reductase, reversible | L-Methionine Sulfoxide + Reduced thioredoxin ⇌ H2O + L-methionine + Oxidized thioredoxin | cytosol | 1.8.4.13, 1.8.4.14 | KW1_RS02685 | -
cysteine synthase | O-Acetyl-L-serine + Hydrogen sulfide → Acetate + L-cysteine + H+ | cytosol | 2.5.1.47 | 1093788.3.646_5.peg | -
3-Mercaptopyruvate:Cyanide Sulfurtransferase | 3-mercaptopyruvate + Sulfite → Pyruvate + thiosulfate(2-) | cytosol | 2.8.1.2 | KW1_RS04530 or WP_002867522.1 | -
3-Mercaptolactate:NAD+ Oxidoreductase | 3-Mercaptolactate + NAD+ ⇌ H+ + 3-mercaptopyruvate + NADH | cytosol | 1.1.1.27 | WP_002859260.1 or KW1_RS05845 | -
3-Mercaptopyruvate Sulfurtransferase | hydrogen cyanide + 3-mercaptopyruvate → H+ + Pyruvate + thiocyanate | cytosol | 2.8.1.2 | KW1_RS04530 or WP_002867522.1 | -
S-ribosylhomocysteine cleavage enzyme | S-Ribosyl-L-homocysteine → 4,5-dihydroxy-2,3-pentanedione + L-homocysteine | cytosol | 4.4.1.21 | KW1_RS06000 or WP_002860433.1 | -
Serine acetyltransferase (EC 2.3.1.30) | Acetyl-CoA + L-serine → O-Acetyl-L-serine + CoA | cytosol | 2.3.1.30 | 1093788.3.1695_1.peg | -
Sulfate reductase | 2 Ferrocytochrome C + 2 H+ + sulfate → 2 Ferricytochrome c + H2O + Sulfite | cytosol | 1.8.2.1 | WP_002867777.1 | -
L-Serine Ammonia-Lyase Ec:4.3.1.17 | L-serine → Ammonium + Pyruvate | cytosol | 4.3.1.17 | KW1_RS04235 and KW1_RS04235 | -